Reactions with no subsystem in an organism or community that the file does not name (part 2 of 3)
Subsystem of S69_minglc_871_04-11-2021 (andreas-wagner-uzh/community-assembly-2022), a genome-scale metabolic model of an organism or community that the file does not name. It holds 743 reactions.

reaction | equation | compartment | EC | gene rule | PMID
ijo1366_ECOLI_372_PHETA1 | 2-Oxoglutarate + L-Phenylalanine <=> L-Glutamate + phpyr | cytosol | - | - | -
ijo1366_ECOLI_820_GLUR | glu-D <=> L-Glutamate | cytosol | - | - | -
ijo1366_ECOLI_365_ALATA_L | 2-Oxoglutarate + L-Alanine <=> Pyruvate + L-Glutamate | cytosol | - | - | -
ijo1366_ECOLI_445_DHDPS | Pyruvate + aspsa => 2 H2O + H+ + 23dhdp | cytosol | - | - | -
ijo1366_ECOLI_68_DHDPRy | NADPH + H+ + 23dhdp => NADP + thdp | cytosol | - | - | -
ijo1366_ECOLI_776_DXPS | Pyruvate + H+ + DL-Glyceraldehyde 3-phosphate => CO2 + dxyl5p | cytosol | - | - | -
Thiazole phosphate synthesis | ATP + NADPH + H+ + dxyl5p + dhgly + IscS with bound sulfur => 2 H2O + NADP + CO2 + PPi + AMP + 4mpetz + IscS sulfur acceptor protein | cytosol | - | - | -
ijo1366_ECOLI_152_TMPPP | H+ + 4mpetz + 2mahmp => PPi + thmmp | cytosol | - | - | -
ijo1366_ECOLI_564_TMPK | ATP + thmmp => ADP + TPP | cytosol | - | - | -
ECOLI_369_OXGDC2 | 2-Oxoglutarate + TPP + H+ => CO2 + C05816 | cytosol | - | - | -
ISC Cysteine desulfuration | L-Cysteine + IscS sulfur acceptor protein => L-Alanine + IscS with bound sulfur | cytosol | - | - | -
8-amino-7-oxononanoate synthase | L-Alanine + Pimeloyl-[acyl-carrier protein] => CO2 + ACP + 8aonn | cytosol | - | - | -
ijo1366_ECOLI_336_MCOATA | Malonyl-CoA + ACP <=> CoA + Malonyl-acyl-carrierprotein- | cytosol | - | - | -
ijo1366_ECOLI_883_3OAS180 | H+ + Malonyl-acyl-carrierprotein- + palmACP => 3-Oxooctadecanoyl-[acyl-carrier protein] + CO2 + ACP | cytosol | - | - | -
ijo1366_ECOLI_206_UAGAAT | uacgam + 3hmrsACP <=> ACP + u3aga | cytosol | - | - | -
ijo1366_ECOLI_327_AACPS8 | ATP + ACP + Decanoate => PPi + AMP + Decanoyl-ACP | cytosol | - | - | -
ijo1366_ECOLI_667_3OAS120 | H+ + Malonyl-acyl-carrierprotein- + Decanoyl-ACP => CO2 + ACP + 3oddecACP | cytosol | - | - | -
ijo1366_ECOLI_228_3OAR120 | NADPH + H+ + 3oddecACP <=> NADP + 3hddecACP | cytosol | - | - | -
ijo1366_ECOLI_197_3HAD120 | 3hddecACP => H2O + tddec2eACP | cytosol | - | - | -
ijo1366_ECOLI_899_EAR120x | NADH + H+ + tddec2eACP => NAD + ddcaACP | cytosol | - | - | -
ijo1366_ECOLI_677_3OAS140 | H+ + Malonyl-acyl-carrierprotein- + ddcaACP => CO2 + ACP + 3omrsACP | cytosol | - | - | -
ijo1366_ECOLI_233_3OAR140 | NADPH + H+ + 3omrsACP <=> NADP + 3hmrsACP | cytosol | - | - | -
ijo1366_ECOLI_205_U23GAAT | 3hmrsACP + u3hga => H+ + ACP + u23ga | cytosol | - | - | -
ijo1366_ECOLI_1074_LPADSS | u23ga + lipidX => udp + H+ + lipidAds | cytosol | - | - | -
ijo1366_ECOLI_537_TDSK | ATP + lipidAds => ADP + H+ + 2,3,2'3'-Tetrakis(beta-hydroxymyristoyl)-D-glucosaminyl-1,6-beta-D-glucosamine 1,4'-bisphosphate | cytosol | - | - | -
ijo1366_ECOLI_627_MOAT | ckdo + 2,3,2'3'-Tetrakis(beta-hydroxymyristoyl)-D-glucosaminyl-1,6-beta-D-glucosamine 1,4'-bisphosphate => CMP + H+ + kdolipid4 | cytosol | - | - | -
ijo1366_ECOLI_626_MOAT2 | kdolipid4 + ckdo => CMP + H+ + kdo2lipid4 | cytosol | - | - | -
ijo1366_ECOLI_1029_USHD | H2O + u23ga => 2 H+ + ump + lipidX | cytosol | - | - | -
ijo1366_ECOLI_1034_NTD2 | H2O + ump => Phosphate + uri | cytosol | - | - | -
ijo1366_ECOLI_866_URIK2 | GTP + uri => gdp + H+ + ump | cytosol | - | - | -
ijo1366_ECOLI_571_UMPK | ATP + ump <=> ADP + udp | cytosol | - | - | -
ijo1366_ECOLI_204_3HAD140 | 3hmrsACP => H2O + tmrs2eACP | cytosol | - | - | -
ijo1366_ECOLI_902_EAR140x | NADH + H+ + tmrs2eACP => NAD + myrsACP | cytosol | - | - | -
ijo1366_ECOLI_881_3OAS160 | H+ + Malonyl-acyl-carrierprotein- + myrsACP => CO2 + ACP + 3opalmACP | cytosol | - | - | -
ijo1366_ECOLI_238_3OAR160 | NADPH + H+ + 3opalmACP <=> NADP + 3hpalmACP | cytosol | - | - | -
ijo1366_ECOLI_213_3HAD160 | 3hpalmACP => H2O + tpalm2eACP | cytosol | - | - | -
ijo1366_ECOLI_905_EAR160x | NADH + H+ + tpalm2eACP => NAD + palmACP | cytosol | - | - | -
ijo1366_ECOLI_57_AGPAT160 | 1-hexadecanoyl-sn-glycerol 3-phosphate + palmACP => ACP + 1,2-dihexadecanoyl-sn-glycerol 3-phosphate | cytosol | - | - | -
ijo1366_ECOLI_644_DASYN160 | CTP + H+ + 1,2-dihexadecanoyl-sn-glycerol 3-phosphate => PPi + CDP-1,2-dihexadecanoylglycerol | cytosol | - | - | -
ijo1366_ECOLI_599_PGSA160 | Glycerol-3-phosphate + CDP-1,2-dihexadecanoylglycerol => CMP + H+ + Phosphatidylglycerophosphate (dihexadecanoyl, n-C16:0) | cytosol | - | - | -
ijo1366_ECOLI_601_PSSA160 | L-Serine + CDP-1,2-dihexadecanoylglycerol => CMP + H+ + Phosphatidylserine (dihexadecanoyl, n-C16:0) | cytosol | - | - | -
ijo1366_ECOLI_928_PSD160 | H+ + Phosphatidylserine (dihexadecanoyl, n-C16:0) => CO2 + Phosphatidylethanolamine (dihexadecanoyl, n-C16:0) | cytosol | - | - | -
ijo1366_ECOLI_600_CDAPPA160 | H2O + CDP-1,2-dihexadecanoylglycerol => CMP + 2 H+ + 1,2-dihexadecanoyl-sn-glycerol 3-phosphate | cytosol | - | - | -
Acyl-(acyl carrier protein):phosphate acyltransferase (C16:0) | Phosphate + H+ + palmACP => ACP + Hexadecanoyl-phosphate (n-C16:0) | cytosol | - | - | -
Acyl-phosphate:glycerol-3-phosphate acyltransferase (C16:0) | Glycerol-3-phosphate + Hexadecanoyl-phosphate (n-C16:0) => 1-hexadecanoyl-sn-glycerol 3-phosphate + Phosphate + H+ | cytosol | - | - | -
ijo1366_ECOLI_838_G3PAT140 | Glycerol-3-phosphate + myrsACP => 1-tetradecanoyl-sn-glycerol 3-phosphate + ACP | cytosol | - | - | -
ijo1366_ECOLI_1030_UHGADA | H2O + u3aga => Acetate + u3hga | cytosol | - | - | -
Acetyl-CoA:citramalate CoA-transferase | Acetyl-CoA + Citramalate <=> Acetate + L-Citramalyl-CoA | cytosol | - | - | -
ijo1366_ECOLI_585_3OAS60 | H+ + Malonyl-acyl-carrierprotein- + Butyryl-ACP => CO2 + ACP + 3-Oxohexanoyl-[acp] | cytosol | - | - | -
ijo1366_ECOLI_232_3OAR60 | NADPH + H+ + 3-Oxohexanoyl-[acp] <=> NADP + 3hhexACP | cytosol | - | - | -
ijo1366_ECOLI_203_3HAD60 | 3hhexACP => H2O + thex2eACP | cytosol | - | - | -
ijo1366_ECOLI_901_EAR60x | NADH + H+ + thex2eACP => NAD + Hexanoyl-ACP | cytosol | - | - | -
ijo1366_ECOLI_874_3OAS80 | H+ + Malonyl-acyl-carrierprotein- + Hexanoyl-ACP => CO2 + ACP + 3-oxooctanoyl-acp | cytosol | - | - | -
ijo1366_ECOLI_235_3OAR80 | NADPH + H+ + 3-oxooctanoyl-acp <=> NADP + 3hoctACP | cytosol | - | - | -
ijo1366_ECOLI_210_3HAD80 | 3hoctACP => H2O + toct2eACP | cytosol | - | - | -
ijo1366_ECOLI_903_EAR80x | NADH + H+ + toct2eACP => NAD + ocACP | cytosol | - | - | -
Lipoyl(octanoyl) transferase | H+ + ocACP => ACP + Octanoate (protein bound) | cytosol | - | - | -
Lipoate synthase | [4Fe-4S] iron-sulfur cluster + NAD + 2 S-Adenosyl-L-methionine + H+ + Octanoate (protein bound) => [2Fe-2S] iron-sulfur cluster + NADH + 2 Fe2+ + 2 L-Methionine + 2 dad-5 + Lipoate (protein bound) | cytosol | - | - | -
ijo1366_ECOLI_754_FCLT | Fe2+ + ppp9 => Heme + 2 H+ | cytosol | - | - | -
ijo1366_ECOLI_769_HEMEOS | H2O + Heme + Farnesyldiphosphate => PPi + Heme O C49H56FeN4O5 | cytosol | - | - | -
ISC [2Fe-2S] Synthesis II | 2 Fe2+ + fadh2 + 2 IscS with bound sulfur + IscU with bound [2Fe-2S] cluster => FAD + 6 H+ + 2 IscS sulfur acceptor protein + IscU with two bound [2Fe-2S] clusters | cytosol | - | - | -
ISC [4Fe-4S] Reduction | 2 H+ + fadh2 + IscU with two bound [2Fe-2S] clusters => FAD + IscU with bound [4Fe-4S] cluster | cytosol | - | - | -
ISC [4Fe-4S] Transfer | 4 H+ + IscU with bound [4Fe-4S] cluster => [4Fe-4S] iron-sulfur cluster + IscU scaffold protein | cytosol | - | - | -
ISC [2Fe-2S] Synthesis | 2 Fe2+ + fadh2 + 2 IscS with bound sulfur + IscU scaffold protein => FAD + 6 H+ + 2 IscS sulfur acceptor protein + IscU with bound [2Fe-2S] cluster | cytosol | - | - | -
ISC [2Fe-2S] Transfer | 4 H+ + IscU with bound [2Fe-2S] cluster => [2Fe-2S] iron-sulfur cluster + IscU scaffold protein | cytosol | - | - | -
SUF [2Fe-2S] Synthesis II | H2O + ATP + 2 Fe2+ + fadh2 + SufBCD with bound [2Fe-2S] cluster + 2 SufSE with bound sulfur => ADP + Phosphate + FAD + 7 H+ + SufBCD with two bound [2Fe-2S] clusters + 2 SufSE sulfur acceptor complex | cytosol | - | - | -
ijo1366_ECOLI_755_SHCHF | Fe2+ + scl => 3 H+ + Siroheme | cytosol | - | - | -
ECOLI_1041_METOX2s | H2O2 + L-Methionine => H2O + metsox-R-L | cytosol | - | - | -
ijo1366_ECOLI_526_METAT | H2O + ATP + L-Methionine => Phosphate + PPi + S-Adenosyl-L-methionine | cytosol | - | - | -
Malonyl-CoA methyltransferase | S-Adenosyl-L-methionine + Malonyl-CoA => S-Adenosyl-homocysteine + Malonyl-CoA methyl ester | cytosol | - | - | -
S-Adenosyl-L-methionine:dimethyl-sulfide S-methyltransferase | S-Adenosyl-L-methionine + H+ + dms <=> S-Adenosyl-homocysteine + Trimethylsulfonium | cytosol | - | - | -
3-Oxo-glutaryl-[ACP] methyl ester synthase | H+ + Malonyl-acyl-carrierprotein- + Malonyl-CoA methyl ester => CoA + CO2 + 3-Oxo-glutaryl-[acyl-carrier protein] methyl ester | cytosol | - | - | -
3-Oxo-glutaryl-[ACP] methyl ester reductase | NADPH + H+ + 3-Oxo-glutaryl-[acyl-carrier protein] methyl ester => NADP + 3-Hydroxyglutaryl-[acyl-carrier protein] methyl ester | cytosol | - | - | -
3-Oxo-glutaryl-[ACP] methyl ester dehydratase | 3-Hydroxyglutaryl-[acyl-carrier protein] methyl ester => H2O + Enoylglutaryl-[acyl-carrier protein] methyl ester | cytosol | - | - | -
Enoylglutaryl-[ACP] methyl ester reductase | NADPH + H+ + Enoylglutaryl-[acyl-carrier protein] methyl ester => NADP + Glutaryl-[acyl-carrier protein] methyl ester | cytosol | - | - | -
3-Oxo-pimeloyl-[ACP] methyl ester synthase | H+ + Malonyl-acyl-carrierprotein- + Glutaryl-[acyl-carrier protein] methyl ester => CO2 + ACP + 3-Oxo-pimeloyl-[acyl-carrier protein] methyl ester | cytosol | - | - | -
3-Oxo-pimeloyl-[ACP] methyl ester reductase | NADPH + H+ + 3-Oxo-pimeloyl-[acyl-carrier protein] methyl ester => NADP + 3-Hydroxypimeloyl-[acyl-carrier protein] methyl ester | cytosol | - | - | -
3-Oxo-pimeloyl-[ACP] methyl ester dehydratase | 3-Hydroxypimeloyl-[acyl-carrier protein] methyl ester => H2O + Enoylpimeloyl-[acyl-carrier protein] methyl ester | cytosol | - | - | -
Enoylpimeloyl-[ACP] methyl ester reductase | NADPH + H+ + Enoylpimeloyl-[acyl-carrier protein] methyl ester => NADP + Pimeloyl-[acyl-carrier protein] methyl ester | cytosol | - | - | -
Pimeloyl-[ACP] methyl ester esterase | H2O + Pimeloyl-[acyl-carrier protein] methyl ester => meoh + Pimeloyl-[acyl-carrier protein] | cytosol | - | - | -
Hydorogen-peroxide:hydrogen-peroxide oxidoreductase | H2O2 + meoh => 2 H2O + Formaldehyde | cytosol | - | - | -
N,N-Dimethylglycine:oxygen oxidoreductase (demethylating) | H2O + O2 + Dimethylglycine <=> H2O2 + Formaldehyde + sarcs | cytosol | - | - | -
ijo1366_ECOLI_6_CPPPGO2 | 2 S-Adenosyl-L-methionine + cpppg3 => 2 CO2 + 2 L-Methionine + pppg9 + 2 dad-5 | cytosol | - | - | -
L-Methionine:glyoxylate aminotransferase | glx + L-Methionine <=> Glycine + 4-methylthio 2-oxobutyrate | cytosol | - | - | -
glycine:NAD+ oxidoreductase (deaminating) | H2O + NAD + Glycine <=> NADH + NH3 + glx + H+ | cytosol | - | - | -
Glycine:oxaloacetate aminotransferase | Oxaloacetate + Glycine <=> glx + L-Aspartate | cytosol | - | - | -
L-aspartate:NAD+ oxidoreductase (deaminating) | H2O + NAD + L-Aspartate <=> NADH + NH3 + Oxaloacetate + H+ | cytosol | - | - | -
Malate oxidase | O2 + L-Malate <=> H2O2 + Oxaloacetate | cytosol | - | - | -
ijo1366_ECOLI_542_PPCK | ATP + Oxaloacetate => ADP + CO2 + Phosphoenolpyruvate | cytosol | - | - | -
ijo1366_ECOLI_727_DDPA | H2O + Phosphoenolpyruvate + D-Erythrose4-phosphate => Phosphate + 2dda7p | cytosol | - | - | -
ijo1366_ECOLI_126_DHQS | 2dda7p => Phosphate + 3dhq | cytosol | - | - | -
ijo1366_ECOLI_183_DHQTi | 3dhq => H2O + 3dhsk | cytosol | - | - | -
ijo1366_ECOLI_184_SHK3Dr | NADPH + H+ + 3dhsk <=> NADP + skm | cytosol | - | - | -
ijo1366_ECOLI_561_SHKK | ATP + skm => ADP + H+ + skm5p | cytosol | - | - | -
ijo1366_ECOLI_1118_PSCVT | Phosphoenolpyruvate + skm5p <=> Phosphate + 3psme | cytosol | - | - | -
ijo1366_ECOLI_244_CHORS | 3psme => Phosphate + chor | cytosol | - | - | -
ijo1366_ECOLI_618_ICHORSi | chor => ichor | cytosol | - | - | -
ijo1366_ECOLI_617_CHRPL | chor => Pyruvate + 4hbz | cytosol | - | - | -
ijo1366_ECOLI_870_ACLS | 2 Pyruvate + H+ => CO2 + alac-S | cytosol | - | - | -
D-alanine:oxygen oxidoreductase (deaminating) | H2O + O2 + D-Alanine <=> NH3 + Pyruvate + H2O2 | cytosol | - | - | -
2-Acetolactate pyruvate-lyase (carboxylating) | Pyruvate + 2-Hydroxyethyl-ThPP => TPP + ALCTT | cytosol | - | - | -
CTP:pyruvate O2-phosphotransferase | Pyruvate + CTP <=> Phosphoenolpyruvate + cdp | cytosol | - | - | -
ijo1366_ECOLI_631_PPC | H2O + CO2 + Phosphoenolpyruvate => Phosphate + Oxaloacetate + H+ | cytosol | - | - | -
(S,S)-tartrate hydro-lyase | tartr-D <=> H2O + Oxaloacetate | cytosol | - | - | -
ijo1366_ECOLI_1119_UAGCVT | uacgam + Phosphoenolpyruvate => Phosphate + uaccg | cytosol | - | - | -
ijo1366_ECOLI_920_UAPGR | NADPH + H+ + uaccg => NADP + uamr | cytosol | - | - | -
ijo1366_ECOLI_1069_UM3PL | ATP + uamr + L-alanine-D-glutamate-meso-2,6-diaminoheptanedioate => ADP + Phosphate + H+ + ugmd | cytosol | - | - | -
ijo1366_ECOLI_386_UGMDDS | ATP + alaala + ugmd => ADP + Phosphate + H+ + UDP-N-acetylmuramoyl-L-Ala-D-gamma-Glu-6-carboxy-L-Lys-(D-Ala)2 | cytosol | - | - | -
ijo1366_ECOLI_1161_PAPPT3 | Undecaprenylphosphate + UDP-N-acetylmuramoyl-L-Ala-D-gamma-Glu-6-carboxy-L-Lys-(D-Ala)2 => ump + uagmda | cytosol | - | - | -
ijo1366_ECOLI_1156_UAGPT3 | uacgam + uagmda => udp + H+ + uaagmda | cytosol | - | - | -
ijo1366_ECOLI_382_UAMAS | ATP + L-Alanine + uamr => ADP + Phosphate + H+ + uama | cytosol | - | - | -
ijo1366_ECOLI_500_UAMAGS | ATP + glu-D + uama => ADP + Phosphate + H+ + uamag | cytosol | - | - | -
ijo1366_ECOLI_79_UAAGDS | ATP + 26dap-M + uamag => ADP + Phosphate + H+ + ugmd | cytosol | - | - | -
ijo1366_ECOLI_419_KDOPS | H2O + Phosphoenolpyruvate + ara5p => Phosphate + kdo8p | cytosol | - | - | -
ijo1366_ECOLI_950_KDOPP | H2O + kdo8p => Phosphate + KDO | cytosol | - | - | -
ijo1366_ECOLI_650_KDOCT2 | CTP + KDO => PPi + ckdo | cytosol | - | - | -
ijo1366_ECOLI_452_CYTK1 | ATP + CMP <=> ADP + cdp | cytosol | - | - | -
ijo1366_ECOLI_159_ACHBS | Pyruvate + H+ + 2-Oxobutyrate => CO2 + 2ahbut | cytosol | - | - | -
ijo1366_ECOLI_123_KARA2 | NADPH + H+ + 2ahbut <=> NADP + 23dhmp | cytosol | - | - | -
ijo1366_ECOLI_71_DHAD2 | 23dhmp => H2O + 3mop | cytosol | - | - | -
Valine:(S)-3-methyl-2-oxopentanoate aminotransferase | L-Valine + 3mop <=> 3mob + L-Isoleucine | cytosol | - | - | -
L-valine:NADP+ oxidoreductase (deaminating) | H2O + NADP + L-Valine <=> NADPH + NH3 + H+ + 3mob | cytosol | - | - | -
ijo1366_ECOLI_221_MOHMT | H2O + 3mob + 5-10-Methylenetetrahydrofolate => Tetrahydrofolate + 2dhp | cytosol | - | - | -
ijo1366_ECOLI_43_GARFT | 10-Formyltetrahydrofolate + gar <=> H+ + Tetrahydrofolate + fgam | cytosol | - | - | -
ijo1366_ECOLI_691_DHFR | NADPH + H+ + dhf <=> NADP + Tetrahydrofolate | cytosol | - | - | -
ijo1366_ECOLI_1146_GHMT2r | L-Serine + Tetrahydrofolate <=> H2O + Glycine + 5-10-Methylenetetrahydrofolate | cytosol | - | - | -
Guanidinoacetate amidohydrolase | H2O + Glycocyamine <=> Glycine + urea | cytosol | - | - | -
ijo1366_ECOLI_506_PRAGSr | ATP + Glycine + 5-Phosphoribosylamine <=> ADP + Phosphate + H+ + gar | cytosol | - | - | -
D-threonine acetaldehyde-lyase (glycine-forming) | D-Threonine <=> Glycine + Acetaldehyde | cytosol | - | - | -
ijo1366_ECOLI_832_GLYCL | NAD + Glycine + Tetrahydrofolate => NADH + CO2 + 5-10-Methylenetetrahydrofolate + NH3 | cytosol | - | - | -
ijo1366_ECOLI_32_MTHFR2 | NADH + 2 H+ + 5-10-Methylenetetrahydrofolate => NAD + 5mthf | cytosol | - | - | -
ijo1366_ECOLI_1096_MTHFD | NADP + 5-10-Methylenetetrahydrofolate <=> NADPH + methf | cytosol | - | - | -
ijo1366_ECOLI_721_TMDS | 5-10-Methylenetetrahydrofolate + dump => dtmp + dhf | cytosol | - | - | -
ijo1366_ECOLI_476_DTMPK | ATP + dtmp <=> ADP + dTDP | cytosol | - | - | -
ijo1366_ECOLI_475_NDPK4 | ATP + dTDP <=> ADP + TTP | cytosol | - | - | -
ijo1366_ECOLI_300_GLYAT | Acetyl-CoA + Glycine <=> CoA + 2aobut | cytosol | - | - | -
ijo1366_ECOLI_447_ATHRDHr | NADP + athr-L <=> NADPH + H+ + 2aobut | cytosol | - | - | -
ijo1366_ECOLI_733_ALCD2x | NAD + etoh <=> NADH + H+ + Acetaldehyde | cytosol | - | - | -
Biuret amidohydrolase | H2O + Biuret <=> CO2 + NH3 + urea | cytosol | - | - | -
ijo1366_ECOLI_42_AICART | 10-Formyltetrahydrofolate + aicar <=> Tetrahydrofolate + fprica | cytosol | - | - | -
ijo1366_ECOLI_946_IMPC | H2O + imp <=> fprica | cytosol | - | - | -
ijo1366_ECOLI_484_PRFGS | H2O + ATP + L-Glutamine + fgam => ADP + Phosphate + L-Glutamate + H+ + fpram | cytosol | - | - | -
ijo1366_ECOLI_471_DHFS | ATP + L-Glutamate + dhpt => ADP + Phosphate + H+ + dhf | cytosol | - | - | -
ijo1366_ECOLI_502_GLNS | ATP + L-Glutamate + NH3 => ADP + Phosphate + L-Glutamine + H+ | cytosol | - | - | -
ijo1366_ECOLI_498_GMPS2 | H2O + ATP + L-Glutamine + xmp => PPi + AMP + L-Glutamate + 2 H+ + GMP | cytosol | - | - | -
ijo1366_ECOLI_824_OHPBAT | L-Glutamate + ohpb <=> 2-Oxoglutarate + 4-(Phosphonooxy)-threonine | cytosol | - | - | -
2-Oxoglutarate:NADP+ 2-oxidoreductase (CoA-succinylating) | NADP + CoA + 2-Oxoglutarate <=> NADPH + CO2 + H+ + Succinyl-CoA | cytosol | - | - | -
ECOLI_1148_MMM2 | Succinyl-CoA => L-methylmalonyl-CoA | cytosol | - | - | -
ijo1366_ECOLI_725_PDX5PS | NAD + 4-(Phosphonooxy)-threonine + dxyl5p => 2 H2O + NADH + Phosphate + CO2 + H+ + pdx5p | cytosol | - | - | -
ijo1366_ECOLI_1112_PDX5POi | O2 + pdx5p => Pyridoxal phosphate + H2O2 | cytosol | - | - | -
ijo1366_ECOLI_994_PDXPP | H2O + pdx5p => Phosphate + pydxn | cytosol | - | - | -
ijo1366_ECOLI_551_PYDXNK | ATP + pydxn => ADP + H+ + pdx5p | cytosol | - | - | -
4-(phosphonooxy)threonine:NAD oxidoreductase | NAD + 4-(Phosphonooxy)-threonine <=> NADH + CO2 + H+ + 3-Amino-2-oxopropyl phosphate | cytosol | - | - | -
ijo1366_ECOLI_850_GMPR | NADPH + 2 H+ + GMP => NADP + imp + NH3 | cytosol | - | - | -
ijo1366_ECOLI_439_ADSS | GTP + L-Aspartate + imp => Phosphate + gdp + 2 H+ + dcamp | cytosol | - | - | -
ijo1366_ECOLI_671_ADSL1r | dcamp <=> AMP + fum | cytosol | - | - | -
ijo1366_ECOLI_73_ADSL2r | 25aics <=> fum + aicar | cytosol | - | - | -
ijo1366_ECOLI_438_ASPO5 | L-Aspartate + fum => Succinate + H+ + iasp | cytosol | - | - | -
ijo1366_ECOLI_38_PPPGO3 | 3 fum + pppg9 => 3 Succinate + ppp9 | cytosol | - | - | -
ijo1366_ECOLI_818_GLUPRT | H2O + L-Glutamine + PRPP => PPi + L-Glutamate + 5-Phosphoribosylamine | cytosol | - | - | -
ijo1366_ECOLI_621_ANS | L-Glutamine + chor => Pyruvate + L-Glutamate + H+ + anth | cytosol | - | - | -
salicylate synthase | chor <=> Pyruvate + SALC | cytosol | - | - | -
2-Aminobenzoate carboxy-lyase | anth <=> CO2 + Aniline | cytosol | - | - | -
4-Aminobenzoate carboxy-lyase | 4abz <=> CO2 + Aniline | cytosol | - | - | -
ijo1366_ECOLI_414_ANPRT | anth + PRPP => PPi + pran | cytosol | - | - | -
ijo1366_ECOLI_1125_PRAIi | pran => 2cpr5p | cytosol | - | - | -
ijo1366_ECOLI_125_IGPS | H+ + 2cpr5p => H2O + CO2 + 3ig3p | cytosol | - | - | -
ijo1366_ECOLI_218_TRPS1 | L-Serine + 3ig3p => H2O + L-Tryptophan + DL-Glyceraldehyde 3-phosphate | cytosol | - | - | -
L-tryptophan,tetrahydrobiopterin:oxygen | O2 + L-Tryptophan + Tetrahydrobiopterin <=> 5-Hydroxy-L-tryptophan + 4a-Hydroxytetrahydrobiopterin | cytosol | - | - | -
L-phenylalanine,tetrahydrobiopterin:oxygen | O2 + L-Phenylalanine + Tetrahydrobiopterin <=> L-Tyrosine + 4a-Hydroxytetrahydrobiopterin | cytosol | - | - | -
Tyrosine lyase | NADPH + S-Adenosyl-L-methionine + L-Tyrosine => NADP + L-Methionine + H+ + 4crsol + dad-5 + dhgly | cytosol | - | - | -
ijo1366_ECOLI_663_5DOAN | H2O + dad-5 => 5'-deoxyribose + Adenine | cytosol | - | - | -
L-tyrosine,NADPH:oxygen oxidoreductase (N-hydroxylating,decarboxylating) | 2 NADPH + 2 O2 + 2 H+ + L-Tyrosine => 3 H2O + 2 NADP + CO2 + (Z)-4-Hydroxyphenylacetaldehyde-oxime | cytosol | - | - | -
rxn11673 | NADPH + O2 + H+ + N-Hydroxy-L-tyrosine <=> 2 H2O + NADP + CO2 + (Z)-4-Hydroxyphenylacetaldehyde-oxime | cytosol | - | - | -
4a-hydroxytetrahydrobiopterin hydro-lyase | 4a-Hydroxytetrahydrobiopterin <=> H2O + Dihydrobiopterin | cytosol | - | - | -
ECOLI_1132_TKT1 | ribose-5-phosphate + D-Xylulose5-phosphate <=> C00281 + DL-Glyceraldehyde 3-phosphate | cytosol | - | - | -
ijo1366_ECOLI_819_IG3PS | L-Glutamine + prlp => L-Glutamate + H+ + eig3p + aicar | cytosol | - | - | -
ijo1366_ECOLI_729_IGPDH | eig3p => H2O + imacp | cytosol | - | - | -
ijo1366_ECOLI_15_CBPS | H2O + 2 ATP + L-Glutamine + hco3 => 2 ADP + Phosphate + L-Glutamate + 2 H+ + cbp | cytosol | - | - | -
Carbamoyl-phosphate:putrescine carbamoyltransferase | Putrescine + cbp <=> Phosphate + N-Carbamoylputrescine | cytosol | - | - | -
ijo1366_ECOLI_437_ASPCT | L-Aspartate + cbp => Phosphate + H+ + cbasp | cytosol | - | - | -
ijo1366_ECOLI_694_DHORTS | H2O + dhor-S <=> H+ + cbasp | cytosol | - | - | -
ijo1366_ECOLI_497_CTPS2 | H2O + ATP + L-Glutamine + UTP => ADP + Phosphate + L-Glutamate + CTP + 2 H+ | cytosol | - | - | -
ijo1366_ECOLI_647_DASYN181 | CTP + H+ + 1,2-dioctadec-11-enoyl-sn-glycerol 3-phosphate => PPi + CDP-1,2-dioctadec-11-enoylglycerol | cytosol | - | - | -
ijo1366_ECOLI_602_PGSA181 | Glycerol-3-phosphate + CDP-1,2-dioctadec-11-enoylglycerol => CMP + H+ + Phosphatidylglycerophosphate (dioctadec-11-enoyl, n-C18:1) | cytosol | - | - | -
ijo1366_ECOLI_156_MEPCT | CTP + H+ + 2me4p => PPi + 4c2me | cytosol | - | - | -
ijo1366_ECOLI_252_CDPMEK | ATP + 4c2me => 2-phospho-4-(cytidine 5'-diphospho)-2-C-methyl-D-erythritol + ADP + H+ | cytosol | - | - | -
ijo1366_ECOLI_171_MECDPS | 2-phospho-4-(cytidine 5'-diphospho)-2-C-methyl-D-erythritol => CMP + 2mecdp | cytosol | - | - | -
2C-methyl-D-erythritol 2,4 cyclodiphosphate dehydratase | H+ + 2 flxr + 2mecdp => H2O + 2 flxso + h2mb4p | cytosol | - | - | -
Flavodoxin reductase (NADPH) | NADPH + 2 flxso => NADP + H+ + 2 flxr | cytosol | - | - | -
Ribonucleoside-triphosphate reductase (CTP) (flavodoxin) | CTP + 2 H+ + 2 flxr => H2O + dCTP + 2 flxso | cytosol | - | - | -
Ribonucleoside-triphosphate reductase (UTP) (flavodoxin) | UTP + 2 H+ + 2 flxr => H2O + dutp + 2 flxso | cytosol | - | - | -
ijo1366_ECOLI_477_NDPK6 | ATP + dudp <=> ADP + dutp | cytosol | - | - | -
ijo1366_ECOLI_723_DUTPDP | H2O + dutp => PPi + H+ + dump | cytosol | - | - | -
Ribonucleoside-triphosphate reductase (GTP) (flavodoxin) | GTP + 2 H+ + 2 flxr => H2O + dGTP + 2 flxso | cytosol | - | - | -
ijo1366_ECOLI_684_NTPP1 | H2O + dGTP => PPi + H+ + dgmp | cytosol | - | - | -
ECOLI_685_NTPTP1 | H2O + dGTP => Deoxyguanosine + C03279 | cytosol | - | - | -
ijo1366_ECOLI_871_DMPPS | NADH + H+ + h2mb4p => H2O + NAD + dmpp | cytosol | - | - | -
ijo1366_ECOLI_707_DMATT | ipdp + dmpp => PPi + Geranyldiphosphate | cytosol | - | - | -
ijo1366_ECOLI_853_GRTT | ipdp + Geranyldiphosphate => PPi + Farnesyldiphosphate | cytosol | - | - | -
Undecaprenyl diphosphate synthase | 8 ipdp + Farnesyldiphosphate => 8 PPi + udcpdp | cytosol | - | - | -
di-trans,poly-cis-decaprenyl-diphosphate:isopentenyl-diphosphate | ipdp + all trans Decaprenyl diphosphate <=> PPi + udcpdp | cytosol | - | - | -
ijo1366_ECOLI_767_OCTDPS | 5 ipdp + Farnesyldiphosphate => 5 PPi + octdp | cytosol | - | - | -
ijo1366_ECOLI_255_HBZOPT | 4hbz + octdp => PPi + 3ophb | cytosol | - | - | -
ijo1366_ECOLI_239_OPHBDC | H+ + 3ophb => CO2 + 2-Octaprenylphenol | cytosol | - | - | -
ijo1366_ECOLI_170_OPHHX3 | 3 H2O + 2 ATP + NAD + 2-Octaprenylphenol => NADH + 2 ADP + 2 Phosphate + 3 H+ + 2-Octaprenyl-6-hydroxyphenol | cytosol | - | - | -
ijo1366_ECOLI_692_DHNAOT4 | H+ + 1-4-Dihydroxy-2-naphthoate + octdp => 2-Demethylmenaquinol 8 + CO2 + PPi | cytosol | - | - | -
ijo1366_ECOLI_1061_IPDDI | ipdp <=> dmpp | cytosol | - | - | -
Molybdopterin cytidine dinucleotide synthase | CTP + H+ + Molybdenum cofactor; C18237 => PPi + Molybdopterin cytosine dinucleotide | cytosol | - | - | -
ijo1366_ECOLI_645_DASYN161 | CTP + H+ + 1,2-dihexadec-9-enoyl-sn-glycerol 3-phosphate => PPi + CDP-1,2-dihexadec-9-enoylglycerol | cytosol | - | - | -
ijo1366_ECOLI_598_PSSA161 | L-Serine + CDP-1,2-dihexadec-9-enoylglycerol => CMP + H+ + Phosphatidylserine (dihexadec-9-enoyl, n-C16:1) | cytosol | - | - | -
ijo1366_ECOLI_929_PSD161 | H+ + Phosphatidylserine (dihexadec-9-enoyl, n-C16:1) => CO2 + Phosphatidylethanolamine (dihexadec-9enoyl, n-C16:1) | cytosol | - | - | -
ijo1366_ECOLI_488_PRAIS | ATP + fpram => ADP + Phosphate + 2 H+ + air | cytosol | - | - | -
ijo1366_ECOLI_363_AIRC2 | ATP + hco3 + air => 5-phosphoribosyl-5-carboxyaminoimidazole + ADP + Phosphate + H+ | cytosol | - | - | -
ijo1366_ECOLI_364_AMPMS2 | H2O + NAD + air => NADH + 2 for + 3 H+ + 4ampm | cytosol | - | - | -
ijo1366_ECOLI_251_PMPK | ATP + 4ampm => ADP + 2mahmp | cytosol | - | - | -
ijo1366_ECOLI_153_2MAHMP | H2O + 2mahmp => Phosphate + H+ + 4ampm | cytosol | - | - | -
ijo1366_ECOLI_219_IPPS | H2O + Acetyl-CoA + 3mob => CoA + H+ + 3c3hmp | cytosol | - | - | -
ijo1366_ECOLI_150_IPPMIb | H2O + 2ippm <=> 3c3hmp | cytosol | - | - | -
PABB | NH3 + chor <=> H2O + 4adcho | cytosol | - | - | -
ijo1366_ECOLI_619_CHORM | chor => pphn | cytosol | - | - | -
ijo1366_ECOLI_1102_PPND | NAD + pphn => NADH + CO2 + p-hydroxyphenylpyruvate | cytosol | - | - | -
ijo1366_ECOLI_443_ASPO3 | L-Aspartate + Q => H+ + QH2 + iasp | cytosol | - | - | -
ijo1366_ECOLI_262_PRASCS | ATP + L-Aspartate + 5aizc => ADP + Phosphate + H+ + 25aics | cytosol | - | - | -
ijo1366_ECOLI_434_ASNS2 | ATP + L-Aspartate + NH3 => PPi + AMP + H+ + L-Asparagine | cytosol | - | - | -
ijo1366_ECOLI_429_ASNN | H2O + L-Asparagine => L-Aspartate + NH3 | cytosol | - | - | -
ijo1366_ECOLI_436_ASPK | ATP + L-Aspartate <=> ADP + 4-Phospho-L-aspartate | cytosol | - | - | -
ijo1366_ECOLI_444_ASAD | NADP + Phosphate + aspsa <=> NADPH + H+ + 4-Phospho-L-aspartate | cytosol | - | - | -
ijo1366_ECOLI_2_PPPGO | 1.5 O2 + pppg9 => 3 H2O + ppp9 | cytosol | - | - | -
ijo1366_ECOLI_281_AMAOTr | S-Adenosyl-L-methionine + 8aonn <=> dann + amob | cytosol | - | - | -
ijo1366_ECOLI_453_DBTS | ATP + CO2 + dann => ADP + Phosphate + 3 H+ + dtbt | cytosol | - | - | -
ECOLI_395_BTS4 | S-Adenosyl-L-methionine + S + dtbt => L-Methionine + H+ + btn + dad-5 | cytosol | - | - | -
ijo1366_ECOLI_11_UPP3MT | 2 S-Adenosyl-L-methionine + UroporphyrinogenIII => 2 S-Adenosyl-homocysteine + H+ + dscl | cytosol | - | - | -
ijo1366_ECOLI_710_SHCHD2 | NAD + dscl => NADH + H+ + scl | cytosol | - | - | -
ijo1366_ECOLI_981_FA80ACPHi | H2O + ocACP => H+ + ACP + octa | cytosol | - | - | -
ijo1366_ECOLI_882_3OAS100 | H+ + Malonyl-acyl-carrierprotein- + ocACP => CO2 + ACP + 3-oxodecanoyl-acp | cytosol | - | - | -
ijo1366_ECOLI_229_3OAR100 | NADPH + H+ + 3-oxodecanoyl-acp <=> NADP + (R)-3-Hydroxydecanoyl-[acyl-carrier protein] | cytosol | - | - | -
ijo1366_ECOLI_198_3HAD100 | (R)-3-Hydroxydecanoyl-[acyl-carrier protein] => H2O + tdec2eACP | cytosol | - | - | -
ijo1366_ECOLI_900_EAR100x | NADH + H+ + tdec2eACP => NAD + Decanoyl-ACP | cytosol | - | - | -
ijo1366_ECOLI_1151_T2DECAI | tdec2eACP <=> Cis-dec-3-enoyl-[acyl-carrier protein] (n-C10:1) | cytosol | - | - | -
ijo1366_ECOLI_590_3OAS121 | H+ + Malonyl-acyl-carrierprotein- + Cis-dec-3-enoyl-[acyl-carrier protein] (n-C10:1) => 3-oxo-cis-dodec-5-enoyl-[acyl-carrier protein] + CO2 + ACP | cytosol | - | - | -
ijo1366_ECOLI_222_3OAR121 | 3-oxo-cis-dodec-5-enoyl-[acyl-carrier protein] + NADPH + H+ => (R)-3-hydroxy-cis-dodec-5-enoyl-[acyl-carrier protein] + NADP | cytosol | - | - | -
ijo1366_ECOLI_188_3HAD121 | (R)-3-hydroxy-cis-dodec-5-enoyl-[acyl-carrier protein] => H2O + Trans-3-cis-5-dodecenoyl-[acyl-carrier protein] | cytosol | - | - | -
ijo1366_ECOLI_896_EAR121x | NADH + H+ + Trans-3-cis-5-dodecenoyl-[acyl-carrier protein] => NAD + Cis-dodec-5-enoyl-[acyl-carrier protein] (n-C12:1) | cytosol | - | - | -
ijo1366_ECOLI_589_3OAS141 | H+ + Malonyl-acyl-carrierprotein- + Cis-dodec-5-enoyl-[acyl-carrier protein] (n-C12:1) => 3-oxo-cis-myristol-7-eoyl-[acyl-carrier protein] + CO2 + ACP | cytosol | - | - | -
ijo1366_ECOLI_223_3OAR141 | 3-oxo-cis-myristol-7-eoyl-[acyl-carrier protein] + NADPH + H+ => (R)-3-hydroxy-cis-myristol-7-eoyl-[acyl-carrier protein] + NADP | cytosol | - | - | -
ijo1366_ECOLI_190_3HAD141 | (R)-3-hydroxy-cis-myristol-7-eoyl-[acyl-carrier protein] => H2O + Trans-3-cis-7-myristoleoyl-[acyl-carrier protein] | cytosol | - | - | -
ijo1366_ECOLI_910_EAR141y | NADPH + H+ + Trans-3-cis-7-myristoleoyl-[acyl-carrier protein] => NADP + Cis-tetradec-7-enoyl-[acyl-carrier protein] (n-C14:1) | cytosol | - | - | -
ijo1366_ECOLI_884_3OAS161 | H+ + Malonyl-acyl-carrierprotein- + Cis-tetradec-7-enoyl-[acyl-carrier protein] (n-C14:1) => 3-oxo-cis-palm-9-eoyl-[acyl-carrier protein] + CO2 + ACP | cytosol | - | - | -
ijo1366_ECOLI_224_3OAR161 | 3-oxo-cis-palm-9-eoyl-[acyl-carrier protein] + NADPH + H+ => (R)-3-hydroxy-cis-palm-9-eoyl-[acyl-carrier protein] + NADP | cytosol | - | - | -
ijo1366_ECOLI_191_3HAD161 | (R)-3-hydroxy-cis-palm-9-eoyl-[acyl-carrier protein] => H2O + Trans-3-cis-9-palmitoleoyl-[acyl-carrier protein] | cytosol | - | - | -